Biosynthesis of siderophore group nonribosomal peptides in Kribbella flavida (strain DSM 17836 / JCM 10339 / NBRC 14399)
Subsystem of Path2Models BMID000000140666, a genome-scale metabolic model of Kribbella flavida (strain DSM 17836 / JCM 10339 / NBRC 14399). It holds 1 reaction and 2 genes.
The model assigns no subsystems; reactions are grouped by the KEGG pathway of their KEGG reaction, so a group may be only a fragment of its pathway. Arrows are two-way because the pipeline did not curate directions.

reaction | equation | compartment | EC | gene rule | PMID
MNXR3070_i: chorismate hydroxymutase | chorismate(2-) ⇌ isochorismate(2-) | intracellular | 5.4.4.2, 5.4.99.6 | Kfla_6301 or MetaCyc_GI0F_6358_MONOMER | -

Genes: Kfla_6301, MetaCyc_GI0F_6358_MONOMER